One subsystem of workspaceSIIIKEstillAddingMetsAndMBs12thSep (franciscozorrilla/Chalmers-iGEM2018), a genome-scale metabolic model of an organism or community that the file does not name: 12 reactions and 16 genes.

reaction | equation | compartment | EC | gene rule | PMID
acetyl-CoA C-acetyltransferase | 2 acetyl-CoA → acetoacetyl-CoA + CoA | system | 2.3.1.9 | KQC40596.1 | -
aldehyde dehydrogenase (acetylaldehyde, NAD) | acetaldehyde + H2O + NAD → acetate + 2 H+ + NADH | system | 1.2.1.5 | KQC40567.1 or KQC40810.1 or KQC41919.1 or KQC41920.1 or KQC44387.1 | -
aldehyde dehydrogenase (indole-3-acetaldehyde, NAD) | H2O + indol-3-ylacetaldehyde + NAD → 2 H+ + indole-3-acetate + NADH | system | 1.2.1.5 | KQC40567.1 or KQC40810.1 or KQC41919.1 or KQC41920.1 or KQC44387.1 | -
Aminobutyraldehyde dehydrogenase | 4-aminobutanal + H2O + NAD → gamma-aminobutyrate + 2 H+ + NADH | system | 1.2.1.5 | KQC40567.1 or KQC40810.1 or KQC41919.1 or KQC41920.1 or KQC44387.1 | -
saccharopine dehydrogenase (NADP, L-glutamate forming) | H+ + L-allysine + L-glutamate + NADPH → H2O + L-saccharopine + NADP(+) | system | 1.5.1.10 | KQC41304.1 | -
saccharopine dehydrogenase (NAD, L-lysine forming) | H2O + L-saccharopine + NAD → 2-oxoglutarate + H+ + L-lysine + NADH | system | 1.5.1.7 | KQC43177.1 | -
oxoglutarate dehydrogenase (lipoamide) | 2-oxoglutarate + H+ + lipoamide → CO2 + S(8)-succinyldihydrolipoamide | system | 1.2.4.2, 1.8.1.4, 2.3.1.61 | (KQC44827.1 and KQC40606.1) or (KQC44174.1 and KQC43321.1) | -
oxoglutarate dehydrogenase (dihydrolipoamide S-succinyltransferase) | CoA + S(8)-succinyldihydrolipoamide → dihydrolipoamide + succinyl-CoA | system | 1.2.4.2, 1.8.1.4, 2.3.1.61 | (KQC44827.1 and KQC40606.1) or (KQC44174.1 and KQC43321.1) | -
glycine-cleavage complex (lipoamide) | dihydrolipoamide + NAD → H+ + lipoamide + NADH | system | 1.2.4.2, 1.4.4.2, 1.8.1.4, 2.1.2.10, 2.3.1.61 | (KQC44174.1 and KQC41939.1) or (KQC44174.1 and KQC43321.1) or (KQC44827.1 and KQC40606.1) or (KQC45714.1 and KQC44949.1 and KQC40606.1) | -
aldehyde dehydrogenase (acetaldehyde, NADP) | acetaldehyde + H2O + NADP(+) → acetate + 2 H+ + NADPH | system | 1.2.1.4, 1.2.1.5 | KQC40567.1 or KQC40810.1 or KQC41919.1 or KQC41920.1 or KQC44387.1 | -
aldehyde dehydrogenase (indole-3-acetaldehyde, NADP) | H2O + indol-3-ylacetaldehyde + NADP(+) → 2 H+ + indole-3-acetate + NADPH | system | 1.2.1.4, 1.2.1.5 | KQC40567.1 or KQC40810.1 or KQC41919.1 or KQC41920.1 or KQC44387.1 | -
succinate-semialdehyde dehydrogenase (NADP) | H2O + NADP(+) + succinic semialdehyde → 2 H+ + NADPH + succinate | system | 1.2.1.16 | KQC45425.1 | -

Subsystem: Lysine degradation